UDP-N-acetyl-D-galactosamine biosynthesis II in an organism or community that the file does not name
Subsystem of output_pathwaytools_HS (PaulineGHG/aucomana), a genome-scale metabolic model of an organism or community that the file does not name. It holds 4 reactions and 5 genes.

- D-glucopyranose + ATP => D-glucopyranose 6-phosphate + ADP + H+ in the cytosol. glucokinase, encoded by CP000802_1_2514.
- D-glucopyranose 6-phosphate <=> β-D-fructofuranose 6-phosphate in the cytosol. glucose-6-phosphate isomerase, encoded by CP000802_1_4264.
- α-D-glucosamine 6-phosphate + H2O <=> β-D-fructofuranose 6-phosphate + ammonium in the cytosol. glucosamine-6-phosphate isomerase/6-phosphogluconolactonase, encoded by (CP000802_1_3932) or (CP000802_1_0721).
- UTP + H+ + N-acetyl-α-D-glucosamine 1-phosphate => UDP-N-acetyl-α-D-glucosamine + diphosphate in the cytosol. UDP-N-acetylglucosamine diphosphorylase/glucosamine-1-phosphate N-acetyltransferase, encoded by CP000802_1_3945.